Lactobacillus crispatus strain VMC2 (Tjmoutinho/Lactobacillus): Glycerophospholipid metabolism
Organism: Lactobacillus crispatus
8 reactions and 9 genes.
The model file names no subsystems; reactions are grouped by the subsystem or pathway that their identifiers have in BiGG, VMH, KEGG or MetaCyc, so a group may be only a fragment of its pathway.

reaction | equation | compartment | EC | gene rule | PMID
rxn00758_c: sn-Glycero-3-phosphocholine glycerophosphohydrolase | H2O + Glycerophosphocholine => H+ + Glycerol-3-phosphate + Choline | cytosol | 3.1.4.2, 3.1.4.46 | 47770__SBML_DOT#SBML_DOT__peg_._1890 or 47770__SBML_DOT#SBML_DOT__peg_._2455 or 47770__SBML_DOT#SBML_DOT__peg_._468 | -
rxn00612_c: sn-Glycerol-3-phosphate:NADP+ 2-oxidoreductase | NADP + Glycerol-3-phosphate <=> NADPH + H+ + Glycerone-phosphate | cytosol | 1.1.1.94 | 47770__SBML_DOT#SBML_DOT__peg_._853 or 47770__SBML_DOT#SBML_DOT__peg_._853 | -
rxn00611_c: sn-Glycerol-3-phosphate:NAD+ 2-oxidoreductase | NAD + Glycerol-3-phosphate <=> NADH + H+ + Glycerone-phosphate | cytosol | 1.1.1.8, 1.1.1.94 | 47770__SBML_DOT#SBML_DOT__peg_._853 or 47770__SBML_DOT#SBML_DOT__peg_._853 | -
rxn01073_c: sn-Glycero-3-phosphoethanolamine glycerophosphohydrolase | H2O + Glycerophosphoethanolamine <=> H+ + Glycerol-3-phosphate + Aminoethanol | cytosol | 3.1.4.2, 3.1.4.46 | 47770__SBML_DOT#SBML_DOT__peg_._1890 or 47770__SBML_DOT#SBML_DOT__peg_._2455 or 47770__SBML_DOT#SBML_DOT__peg_._468 | -
rxn00621_c: CTP:sn-glycerol-3-phosphate cytidylyltransferase | CTP + Glycerol-3-phosphate <=> PPi + CDPglycerol | cytosol | 2.7.7.39 | 47770__SBML_DOT#SBML_DOT__peg_._1906 | -
rxn00539_c: ethanolamine ammonia-lyase (acetaldehyde-forming) | Aminoethanol <=> NH3 + Acetaldehyde | cytosol | 4.3.1.7 | 47770__SBML_DOT#SBML_DOT__peg_._258 | -
rxn00751_c: ATP:choline phosphotransferase | ATP + Choline <=> ADP + H+ + Phosphocholine | cytosol | 2.7.1.32 | 47770__SBML_DOT#SBML_DOT__peg_._820 or 47770__SBML_DOT#SBML_DOT__peg_._821 | -
rxn01479_c: CTP:ethanolamine-phosphate cytidylyltransferase | CTP + Phosphoethanolamine <=> PPi + CDPethanolamine | cytosol | 2.7.7.14 | 47770__SBML_DOT#SBML_DOT__peg_._1467 | -

Genes: 47770__SBML_DOT#SBML_DOT__peg_._258, 47770__SBML_DOT#SBML_DOT__peg_._853, 47770__SBML_DOT#SBML_DOT__peg_._1890, 47770__SBML_DOT#SBML_DOT__peg_._2455, 47770__SBML_DOT#SBML_DOT__peg_._468, 47770__SBML_DOT#SBML_DOT__peg_._1467, 47770__SBML_DOT#SBML_DOT__peg_._820, 47770__SBML_DOT#SBML_DOT__peg_._821, 47770__SBML_DOT#SBML_DOT__peg_._1906